Purine and Pyrimidine Biosynthesis in an organism or community that the file does not name
Subsystem of lane121s003976_shovill (franciscozorrilla/soil_auxo), a genome-scale metabolic model of an organism or community that the file does not name. It holds 23 reactions and 22 genes.
The model file names no subsystems; reactions are grouped by the subsystem or pathway that their identifiers have in BiGG, VMH, KEGG or MetaCyc, so a group may be only a fragment of its pathway.

1. Adenylosuccinate synthase (ADSS), EC 6.3.4.4
   L-Aspartate + GTP + IMP → N6-(1,2-Dicarboxyethyl)-AMP + GDP + 2 H+ + Phosphate  (cytosol)
   Genes: contig00047_14

2. Adenylsuccinate lyase (ADSL1r), EC 4.3.2.2
   N6-(1,2-Dicarboxyethyl)-AMP ⇌ AMP + Fumarate  (cytosol)
   Genes: contig00044_11

3. Adenylosuccinate lyase (ADSL2r), EC 4.3.2.2
   (S)-2-[5-Amino-1-(5-phospho-D-ribosyl)imidazole-4-carboxamido]succinate ⇌ 5-Amino-1-(5-Phospho-D-ribosyl)imidazole-4-carboxamide + Fumarate  (cytosol)
   Genes: contig00044_11

4. Phosphoribosylaminoimidazolecarboxamide formyltransferase (AICART), EC 2.1.2.3
   10-Formyltetrahydrofolate + 5-Amino-1-(5-Phospho-D-ribosyl)imidazole-4-carboxamide ⇌ 5-Formamido-1-(5-phospho-D-ribosyl)imidazole-4-carboxamide + 5,6,7,8-Tetrahydrofolate  (cytosol)
   Genes: contig00044_20

5. IMP cyclohydrolase (IMPC), EC 2.1.2.3, 3.5.4.10
   H2O + IMP ⇌ 5-Formamido-1-(5-phospho-D-ribosyl)imidazole-4-carboxamide  (cytosol)
   Genes: contig00044_20

6. Phosphoribosylglycinamide formyltransferase (GARFT), EC 2.1.2.2
   10-Formyltetrahydrofolate + N1-(5-Phospho-D-ribosyl)glycinamide ⇌ N2-Formyl-N1-(5-phospho-D-ribosyl)glycinamide + H+ + 5,6,7,8-Tetrahydrofolate  (cytosol)
   Genes: contig00044_19

7. Aspartate carbamoyltransferase (ASPCT), EC 2.1.3.2
   L-Aspartate + Carbamoyl phosphate → N-Carbamoyl-L-aspartate + H+ + Phosphate  (cytosol)
   Genes: contig00008_16

8. Dihydroorotase (DHORTS), EC 3.5.2.3
   (S)-Dihydroorotate + H2O ⇌ N-Carbamoyl-L-aspartate + H+  (cytosol)
   Genes: contig00008_15

9. CTP synthase (glutamine) (CTPS2), EC 6.3.4.2
   ATP + L-Glutamine + H2O + UTP → ADP + CTP + L-Glutamate + 2 H+ + Phosphate  (cytosol)
   Genes: contig00023_12

10. Dihydoorotic acid dehydrogenase (quinone8) (DHORD2)
   (S)-Dihydroorotate + Ubiquinone-8 → Orotate + Ubiquinol-8  (cytosol)
   Genes: contig00001_39

11. Orotate phosphoribosyltransferase (ORPT), EC 2.4.2.10
   Orotidine 5'-phosphate + Diphosphate ⇌ Orotate + 5-Phospho-alpha-D-ribose 1-diphosphate  (cytosol)
   Genes: contig00008_11

12. Glutamine phosphoribosyldiphosphate amidotransferase (GLUPRT), EC 2.4.2.14
   L-Glutamine + H2O + 5-Phospho-alpha-D-ribose 1-diphosphate → L-Glutamate + Diphosphate + 5-Phospho-beta-D-ribosylamine  (cytosol)
   Genes: contig00044_16

13. Phosphoribosylglycinamide synthase (PRAGSr), EC 6.3.4.13
   ATP + Glycine + 5-Phospho-beta-D-ribosylamine ⇌ ADP + N1-(5-Phospho-D-ribosyl)glycinamide + H+ + Phosphate  (cytosol)
   Genes: contig00044_21

14. GAR transformylase-T (GART), EC 2.1.2.-
   ATP + Formate + N1-(5-Phospho-D-ribosyl)glycinamide → ADP + N2-Formyl-N1-(5-phospho-D-ribosyl)glycinamide + H+ + Phosphate  (cytosol)
   Genes: contig00011_46

15. Dihydroorotic acid (menaquinone-8) (DHORD5)
   (S)-Dihydroorotate + Menaquinone 8 → Menaquinol 8 + Orotate  (cytosol)
   Genes: contig00001_39 or (contig00020_8 and contig00020_9)

16. Dihydoorotic acid dehydrogenase  irreversible (DHORDi), EC 1.3.99.11
   (S)-Dihydroorotate + O2 → Hydrogen peroxide + Orotate  (cytosol)
   Genes: contig00013_13

17. IMP dehydrogenase (IMPD), EC 1.1.1.205
   H2O + IMP + NAD+ → H+ + NADH + Xanthosine 5'-phosphate  (cytosol)
   Genes: contig00023_74 or contig00027_1

18. GMP synthase (GMPS2), EC 6.3.5.2
   ATP + L-Glutamine + H2O + Xanthosine 5'-phosphate → AMP + L-Glutamate + GMP + 2 H+ + Diphosphate  (cytosol)
   Genes: contig00055_8

19. Guanylate kinase  GMPdATP (GK2), EC 2.7.4.8
   DATP + GMP ⇌ DADP + GDP  (cytosol)
   Genes: contig00030_15

20. Orotidine-5'-phosphate decarboxylase (OMPDC), EC 4.1.1.23
   H+ + Orotidine 5'-phosphate → CO2 + UMP  (cytosol)
   Genes: contig00008_12

21. Phosphoribosylaminoimidazole synthase (PRAIS), EC 6.3.3.1
   ATP + 2-(Formamido)-N1-(5-phospho-D-ribosyl)acetamidine → ADP + 5-amino-1-(5-phospho-D-ribosyl)imidazole + H+ + Phosphate  (cytosol)
   Genes: contig00044_18

22. Phosphoribosylaminoimidazolesuccinocarboxamide synthase (PRASCSi), EC 6.3.2.6
   5-amino-1-(5-phospho-D-ribosyl)imidazole-4-carboxylate + L-Aspartate + ATP → (S)-2-[5-Amino-1-(5-phospho-D-ribosyl)imidazole-4-carboxamido]succinate + ADP + H+ + Phosphate  (cytosol)
   Genes: contig00044_12

23. YUMP synthetase (YUMPS)
   Alpha-D-Ribose 5-phosphate + Uracil ⇌ H2O + Pseudouridine 5 phosphate  (cytosol)